Glycerophospholipid Metabolism in an organism or community that the file does not name (part 2 of 2)
Subsystem of 168 (SBRG/bigg_models), a genome-scale metabolic model of an organism or community that the file does not name. It holds 246 reactions and 24 genes.

reaction | equation | compartment | EC | gene rule | PMID
2-acyl-glycerophospho-glycerol acyltransferase (n-C18:1) | 2-Acyl-sn-glycero-3-phosphoglycerol (n-C18:1) + octadecenoate (n-C18:1) + ATP -> AMP + Phosphatidylglycerol (dioctadec-11-enoyl, n-C18:1) + Diphosphate | cytosol | - | UTI89_C3240 | -
Aldose reductase (acetol) | Acetol + Nicotinamide adenine dinucleotide - reduced + H+ -> Nicotinamide adenine dinucleotide + (R)-Propane-1,2-diol | cytosol | - | UTI89_C4536 | -
Glycerophosphodiester phosphodiesterase (Glycerophosphocholine) | sn-Glycero-3-phosphocholine + H2O -> Glycerol 3-phosphate + Choline + H+ | cytosol | 3.1.4.2, 3.1.4.46 | UTI89_C3956 | -
Glycerophosphodiester phosphodiesterase (Glycerophosphocholine) | sn-Glycero-3-phosphocholine + H2O -> Glycerol 3-phosphate + H+ + Choline | periplasm | 3.1.4.2, 3.1.4.46 | UTI89_C2519 | -
Glycerophosphodiester phosphodiesterase (Glycerophosphoserine) | Glycerophosphoserine + H2O -> Glycerol 3-phosphate + H+ + L-Serine | cytosol | 3.1.4.46 | UTI89_C3956 | -
Glycerophosphodiester phosphodiesterase (Glycerophosphoserine) | H2O + Glycerophosphoserine -> Glycerol 3-phosphate + H+ + L-Serine | periplasm | 3.1.4.46 | UTI89_C2519 | -
Glycerophosphodiester phosphodiesterase (Glycerophosphoinositol) | sn-Glycero-3-phospho-1-inositol + H2O -> Glycerol 3-phosphate + myo-Inositol + H+ | cytosol | 3.1.4.44 | UTI89_C3956 | -
Glycerophosphodiester phosphodiesterase (Glycerophosphoinositol) | sn-Glycero-3-phospho-1-inositol + H2O -> Glycerol 3-phosphate + myo-Inositol + H+ | periplasm | 3.1.4.44 | UTI89_C2519 | -
Lysophospholipase L2 (2-acylglycerophosphotidate, n-C12:0) | H2O + 2-dodecanoyl-sn-glycerol 3-phosphate -> Glycerol 3-phosphate + Dodecanoate (n-C12:0) + 2 H+ | cytosol | 3.1.1.5 | UTI89_C4389 | -
Lysophospholipase L2 (2-acylglycerophosphotidate, n-C14:0) | H2O + 2-tetradecanoyl-sn-glycerol 3-phosphate -> 2 H+ + Glycerol 3-phosphate + tetradecanoate (n-C14:0) | cytosol | 3.1.1.5 | UTI89_C4389 | -
Lysophospholipase L2 (2-acylglycerophosphotidate, n-C14:1) | 2-tetradec-7-enoyl-sn-glycerol 3-phosphate + H2O -> tetradecenoate (n-C14:1) + 2 H+ + Glycerol 3-phosphate | cytosol | 3.1.1.5 | UTI89_C4389 | -
Lysophospholipase L2 (2-acylglycerophosphotidate, n-C16:0) | 2-hexadecanoyl-sn-glycerol 3-phosphate + H2O -> 2 H+ + Glycerol 3-phosphate + Hexadecanoate (n-C16:0) | cytosol | 3.1.1.5 | UTI89_C4389 | -
Lysophospholipase L2 (2-acylglycerophosphotidate, n-C16:1) | 2-hexadec-9-enoyl-sn-glycerol 3-phosphate + H2O -> Glycerol 3-phosphate + Hexadecenoate (n-C16:1) + 2 H+ | cytosol | - | UTI89_C4389 | -
Lysophospholipase L2 (2-acylglycerophosphotidate, n-C18:0) | H2O + 2-octadecanoyl-sn-glycerol 3-phosphate -> octadecanoate (n-C18:0) + 2 H+ + Glycerol 3-phosphate | cytosol | 3.1.1.5 | UTI89_C4389 | -
Lysophospholipase L2 (2-acylglycerophosphotidate, n-C18:1) | 2-octadec-11-enoyl-sn-glycerol 3-phosphate + H2O -> Glycerol 3-phosphate + 2 H+ + octadecenoate (n-C18:1) | cytosol | - | UTI89_C4389 | -
Lysophospholipase L2 (2-acylglycerophosphoethanolamine, n-C12:0) | 2-Acyl-sn-glycero-3-phosphoethanolamine (n-C12:0) + H2O -> sn-Glycero-3-phosphoethanolamine + H+ + Dodecanoate (n-C12:0) | cytosol | - | UTI89_C4389 | -
Lysophospholipase L2 (2-acylglycerophosphoethanolamine, n-C14:0) | 2-Acyl-sn-glycero-3-phosphoethanolamine (n-C14:0) + H2O -> sn-Glycero-3-phosphoethanolamine + tetradecanoate (n-C14:0) + H+ | cytosol | - | UTI89_C4389 | -
Lysophospholipase L2 (2-acylglycerophosphoethanolamine, n-C14:1) | 2-Acyl-sn-glycero-3-phosphoethanolamine (n-C14:1) + H2O -> sn-Glycero-3-phosphoethanolamine + tetradecenoate (n-C14:1) + H+ | cytosol | - | UTI89_C4389 | -
Lysophospholipase L2 (2-acylglycerophosphoethanolamine, n-C16:0) | 2-Acyl-sn-glycero-3-phosphoethanolamine (n-C16:0) + H2O -> sn-Glycero-3-phosphoethanolamine + H+ + Hexadecanoate (n-C16:0) | cytosol | 3.1.1.5 | UTI89_C4389 | -
Lysophospholipase L2 (2-acylglycerophosphoethanolamine, n-C16:1) | 2-Acyl-sn-glycero-3-phosphoethanolamine (n-C16:1) + H2O -> sn-Glycero-3-phosphoethanolamine + Hexadecenoate (n-C16:1) + H+ | cytosol | - | UTI89_C4389 | -
Lysophospholipase L2 (2-acylglycerophosphoethanolamine, n-C18:0) | 2-Acyl-sn-glycero-3-phosphoethanolamine (n-C18:0) + H2O -> sn-Glycero-3-phosphoethanolamine + octadecanoate (n-C18:0) + H+ | cytosol | 3.1.1.5 | UTI89_C4389 | -
Lysophospholipase L2 (2-acylglycerophosphoethanolamine, n-C18:1) | 2-Acyl-sn-glycero-3-phosphoethanolamine (n-C18:1) + H2O -> sn-Glycero-3-phosphoethanolamine + H+ + octadecenoate (n-C18:1) | cytosol | - | UTI89_C4389 | -
Lysophospholipase L2 (2-acylglycerophosphoglycerol, n-C12:0) | 2-Acyl-sn-glycero-3-phosphoglycerol (n-C12:0) + H2O -> Glycerophosphoglycerol + Dodecanoate (n-C12:0) + H+ | cytosol | - | UTI89_C4389 | -
Lysophospholipase L2 (2-acylglycerophosphoglycerol, n-C14:0) | 2-Acyl-sn-glycero-3-phosphoglycerol (n-C14:0) + H2O -> Glycerophosphoglycerol + tetradecanoate (n-C14:0) + H+ | cytosol | - | UTI89_C4389 | -
Lysophospholipase L2 (2-acylglycerophosphoglycerol, n-C14:1) | 2-Acyl-sn-glycero-3-phosphoglycerol (n-C14:1) + H2O -> tetradecenoate (n-C14:1) + H+ + Glycerophosphoglycerol | cytosol | - | UTI89_C4389 | -
Lysophospholipase L2 (2-acylglycerophosphoglycerol, n-C16:0) | 2-Acyl-sn-glycero-3-phosphoglycerol (n-C16:0) + H2O -> Glycerophosphoglycerol + H+ + Hexadecanoate (n-C16:0) | cytosol | - | UTI89_C4389 | -
Lysophospholipase L2 (2-acylglycerophosphoglycerol, n-C16:1) | H2O + 2-Acyl-sn-glycero-3-phosphoglycerol (n-C16:1) -> Glycerophosphoglycerol + Hexadecenoate (n-C16:1) + H+ | cytosol | - | UTI89_C4389 | -
Lysophospholipase L2 (2-acylglycerophosphoglycerol, n-C18:0) | H2O + 2-Acyl-sn-glycero-3-phosphoglycerol (n-C18:0) -> H+ + octadecanoate (n-C18:0) + Glycerophosphoglycerol | cytosol | - | UTI89_C4389 | -
Lysophospholipase L2 (2-acylglycerophosphoglycerol, n-C18:1) | 2-Acyl-sn-glycero-3-phosphoglycerol (n-C18:1) + H2O -> Glycerophosphoglycerol + H+ + octadecenoate (n-C18:1) | cytosol | - | UTI89_C4389 | -
Phosphatidylglycerol phosphate phosphatase (periplasm, n-C14:0) | H2O + Phosphatidylglycerophosphate (didodecanoyl, n-C12:0) -> Phosphatidylglycerol (didodecanoyl, n-C12:0) + Phosphate | periplasm | 3.1.3.27 | UTI89_C0441 or UTI89_C1549 | -
Cardiolipin synthase (periplasmic, n-C12:0) | 2 Phosphatidylglycerol (didodecanoyl, n-C12:0) <-> cardiolipin (tetradodecanoyl, n-C12:0) + Glycerol | periplasm | - | UTI89_C0790 or UTI89_C1447 | -
Cardiolipin hydrolase (periplasm, n-C12:0) | cardiolipin (tetradodecanoyl, n-C12:0) + H2O -> H+ + 1,2-didodecanoyl-sn-glycerol 3-phosphate + Phosphatidylglycerol (didodecanoyl, n-C12:0) | periplasm | - | - | -
Phosphatidate phosphatase (periplasmic, n-C12:0) | H2O + 1,2-didodecanoyl-sn-glycerol 3-phosphate -> 1,2-Diacyl-sn-glycerol (didodecanoyl, n-C12:0) + Phosphate | periplasm | - | UTI89_C1549 | -
Phospholipase A1 (phosphatidate, n-C12:0) (periplasm) | H2O + 1,2-didodecanoyl-sn-glycerol 3-phosphate -> 2-dodecanoyl-sn-glycerol 3-phosphate + Dodecanoate (n-C12:0) | periplasm | 3.1.1.32 | UTI89_C4384 | -
Phospholipase A2 (phosphatidate, n-C12:0) (periplasm) | H2O + 1,2-didodecanoyl-sn-glycerol 3-phosphate -> Dodecanoate (n-C12:0) + H+ + 1-dodecanoyl-sn-glycerol 3-phosphate | periplasm | 3.1.1.4 | UTI89_C4384 | -
Lysophospholipase L1 (2-acylglycerophosphotidate, n-C12:0) (periplasm) | H2O + 1-dodecanoyl-sn-glycerol 3-phosphate -> Glycerol 3-phosphate + Dodecanoate (n-C12:0) + H+ | periplasm | 3.1.1.5 | UTI89_C0529 | -
Phospholipase A1 (phosphatidylglycerol, n-C12:0) (periplasm) | H2O + Phosphatidylglycerol (didodecanoyl, n-C12:0) -> 2-Acyl-sn-glycero-3-phosphoglycerol (n-C12:0) + Dodecanoate (n-C12:0) + H+ | periplasm | - | UTI89_C4384 | -
Phospholipase A2 (phosphatidylglycerol, n-C12:0) (periplasm) | Phosphatidylglycerol (didodecanoyl, n-C12:0) + H2O -> 1-Acyl-sn-glycero-3-phosphoglycerol (n-C12:0) + H+ + Dodecanoate (n-C12:0) | periplasm | - | UTI89_C4384 | -
Lysophospholipase L1 (2-acylglycerophosphoglycerol, n-C12:0) (periplasm) | 1-Acyl-sn-glycero-3-phosphoglycerol (n-C12:0) + H2O -> Glycerophosphoglycerol + Dodecanoate (n-C12:0) + H+ | periplasm | - | UTI89_C0529 | -
Glycerophosphodiester phosphodiesterase (Glycerophosphoglycerol) | H2O + Glycerophosphoglycerol -> Glycerol + Glycerol 3-phosphate + H+ | periplasm | 3.1.4.46 | UTI89_C2519 | -
Cardiolipin synthase (periplasmic, n-C14:0) | 2 Phosphatidylglycerol (ditetradecanoyl, n-C14:0) <-> cardiolipin (tetratetradecanoyl, n-C14:0) + Glycerol | periplasm | - | UTI89_C1447 or UTI89_C0790 | -
Cardiolipin hydrolase (periplasm, n-C14:0) | cardiolipin (tetratetradecanoyl, n-C14:0) + H2O -> Phosphatidylglycerol (ditetradecanoyl, n-C14:0) + H+ + 1,2-ditetradecanoyl-sn-glycerol 3-phosphate | periplasm | - | - | -
Phosphatidate phosphatase (periplasmic, n-C14:0) | H2O + 1,2-ditetradecanoyl-sn-glycerol 3-phosphate -> 1,2-Diacyl-sn-glycerol (ditetradecanoyl, n-C14:0) + Phosphate | periplasm | - | UTI89_C1549 | -
Phospholipase A1 (phosphatidate, n-C14:0) (periplasm) | H2O + 1,2-ditetradecanoyl-sn-glycerol 3-phosphate -> tetradecanoate (n-C14:0) + 2-tetradecanoyl-sn-glycerol 3-phosphate | periplasm | 3.1.1.32 | UTI89_C4384 | -
Phospholipase A2 (phosphatidate, n-C14:0) (periplasm) | H2O + 1,2-ditetradecanoyl-sn-glycerol 3-phosphate -> 1-tetradecanoyl-sn-glycerol 3-phosphate + tetradecanoate (n-C14:0) + H+ | periplasm | 3.1.1.4 | UTI89_C4384 | -
Lysophospholipase L1 (2-acylglycerophosphotidate, n-C14:0) (periplasm) | 1-tetradecanoyl-sn-glycerol 3-phosphate + H2O -> Glycerol 3-phosphate + tetradecanoate (n-C14:0) + H+ | periplasm | 3.1.1.5 | UTI89_C0529 | -
Phospholipase A1 (phosphatidylglycerol, n-C14:0) (periplasm) | Phosphatidylglycerol (ditetradecanoyl, n-C14:0) + H2O -> 2-Acyl-sn-glycero-3-phosphoglycerol (n-C14:0) + tetradecanoate (n-C14:0) + H+ | periplasm | - | UTI89_C4384 | -
Phospholipase A2 (phosphatidylglycerol, n-C14:0) (periplasm) | H2O + Phosphatidylglycerol (ditetradecanoyl, n-C14:0) -> 1-Acyl-sn-glycero-3-phosphoglycerol (n-C14:0) + tetradecanoate (n-C14:0) + H+ | periplasm | - | UTI89_C4384 | -
Lysophospholipase L1 (2-acylglycerophosphoglycerol, n-C14:0) (periplasm) | H2O + 1-Acyl-sn-glycero-3-phosphoglycerol (n-C14:0) -> tetradecanoate (n-C14:0) + Glycerophosphoglycerol + H+ | periplasm | - | UTI89_C0529 | -
Cardiolipin synthase (periplasmic, n-C14:1) | 2 Phosphatidylglycerol (ditetradec-7-enoyl, n-C14:1) <-> cardiolipin (tetratetradec-7-enoyl, n-C14:1) + Glycerol | periplasm | - | UTI89_C0790 or UTI89_C1447 | -
Cardiolipin hydrolase (periplasm, n-C14:1) | cardiolipin (tetratetradec-7-enoyl, n-C14:1) + H2O -> Phosphatidylglycerol (ditetradec-7-enoyl, n-C14:1) + 1,2-ditetradec-7-enoyl-sn-glycerol 3-phosphate + H+ | periplasm | - | - | -
Phosphatidate phosphatase (periplasmic, n-C14:1) | H2O + 1,2-ditetradec-7-enoyl-sn-glycerol 3-phosphate -> 1,2-Diacyl-sn-glycerol (ditetradec-7-enoyl, n-C14:1) + Phosphate | periplasm | - | UTI89_C1549 | -
Phospholipase A1 (phosphatidate, n-C14:1) (periplasm) | H2O + 1,2-ditetradec-7-enoyl-sn-glycerol 3-phosphate -> tetradecenoate (n-C14:1) + 2-tetradec-7-enoyl-sn-glycerol 3-phosphate | periplasm | 3.1.1.32 | UTI89_C4384 | -
Phospholipase A2 (phosphatidate, n-C14:1) (periplasm) | H2O + 1,2-ditetradec-7-enoyl-sn-glycerol 3-phosphate -> tetradecenoate (n-C14:1) + H+ + 1-tetradec-7-enoyl-sn-glycerol 3-phosphate | periplasm | 3.1.1.4 | UTI89_C4384 | -
Lysophospholipase L1 (2-acylglycerophosphotidate, n-C14:1) (periplasm) | H2O + 1-tetradec-7-enoyl-sn-glycerol 3-phosphate -> Glycerol 3-phosphate + tetradecenoate (n-C14:1) + H+ | periplasm | 3.1.1.5 | UTI89_C0529 | -
Phospholipase A1 (phosphatidylglycerol, n-C14:1) (periplasm) | Phosphatidylglycerol (ditetradec-7-enoyl, n-C14:1) + H2O -> 2-Acyl-sn-glycero-3-phosphoglycerol (n-C14:1) + tetradecenoate (n-C14:1) + H+ | periplasm | - | UTI89_C4384 | -
Phospholipase A2 (phosphatidylglycerol, n-C14:1) (periplasm) | Phosphatidylglycerol (ditetradec-7-enoyl, n-C14:1) + H2O -> 1-Acyl-sn-glycero-3-phosphoglycerol (n-C14:1) + tetradecenoate (n-C14:1) + H+ | periplasm | - | UTI89_C4384 | -
Lysophospholipase L1 (2-acylglycerophosphoglycerol, n-C14:1) (periplasm) | 1-Acyl-sn-glycero-3-phosphoglycerol (n-C14:1) + H2O -> H+ + tetradecenoate (n-C14:1) + Glycerophosphoglycerol | periplasm | - | UTI89_C0529 | -
Cardiolipin synthase (periplasmic, n-C16:0) | 2 Phosphatidylglycerol (dihexadecanoyl, n-C16:0) <-> Glycerol + cardiolipin (tetrahexadecanoyl, n-C16:0) | periplasm | - | UTI89_C0790 or UTI89_C1447 | -
Cardiolipin hydrolase (periplasm, n-C16:0) | H2O + cardiolipin (tetrahexadecanoyl, n-C16:0) -> Phosphatidylglycerol (dihexadecanoyl, n-C16:0) + 1,2-dihexadecanoyl-sn-glycerol 3-phosphate + H+ | periplasm | - | - | -
Phosphatidate phosphatase (periplasmic, n-C16:0) | H2O + 1,2-dihexadecanoyl-sn-glycerol 3-phosphate -> 1,2-Diacyl-sn-glycerol (dihexadecanoyl, n-C16:0) + Phosphate | periplasm | 3.1.3.4 | UTI89_C1549 | -
Phospholipase A1 (phosphatidate, n-C16:0) (periplasm) | 1,2-dihexadecanoyl-sn-glycerol 3-phosphate + H2O -> 2-hexadecanoyl-sn-glycerol 3-phosphate + Hexadecanoate (n-C16:0) | periplasm | 3.1.1.32 | UTI89_C4384 | -
Phospholipase A2 (phosphatidate, n-C16:0) (periplasm) | 1,2-dihexadecanoyl-sn-glycerol 3-phosphate + H2O -> Hexadecanoate (n-C16:0) + 1-hexadecanoyl-sn-glycerol 3-phosphate + H+ | periplasm | 3.1.1.4 | UTI89_C4384 | -
Lysophospholipase L1 (2-acylglycerophosphotidate, n-C16:0) (periplasm) | 1-hexadecanoyl-sn-glycerol 3-phosphate + H2O -> Hexadecanoate (n-C16:0) + Glycerol 3-phosphate + H+ | periplasm | 3.1.1.5 | UTI89_C0529 | -
Phospholipase A1 (phosphatidylglycerol, n-C16:0) (periplasm) | H2O + Phosphatidylglycerol (dihexadecanoyl, n-C16:0) -> Hexadecanoate (n-C16:0) + H+ + 2-Acyl-sn-glycero-3-phosphoglycerol (n-C16:0) | periplasm | - | UTI89_C4384 | -
Phospholipase A2 (phosphatidylglycerol, n-C16:0) (periplasm) | H2O + Phosphatidylglycerol (dihexadecanoyl, n-C16:0) -> 1-Acyl-sn-glycero-3-phosphoglycerol (n-C16:0) + Hexadecanoate (n-C16:0) + H+ | periplasm | - | UTI89_C4384 | -
Lysophospholipase L1 (2-acylglycerophosphoglycerol, n-C16:0) (periplasm) | 1-Acyl-sn-glycero-3-phosphoglycerol (n-C16:0) + H2O -> Glycerophosphoglycerol + Hexadecanoate (n-C16:0) + H+ | periplasm | - | UTI89_C0529 | -
Cardiolipin synthase (periplasmic, n-C16:1) | 2 Phosphatidylglycerol (dihexadec-9-enoyl, n-C16:1) <-> Glycerol + cardiolipin (tetrahexadec-9-enoyl, n-C16:1) | periplasm | - | UTI89_C1447 or UTI89_C0790 | -
Cardiolipin hydrolase (periplasm, n-C16:1) | cardiolipin (tetrahexadec-9-enoyl, n-C16:1) + H2O -> Phosphatidylglycerol (dihexadec-9-enoyl, n-C16:1) + H+ + 1,2-dihexadec-9-enoyl-sn-glycerol 3-phosphate | periplasm | - | - | -
Phosphatidate phosphatase (periplasmic, n-C16:1) | H2O + 1,2-dihexadec-9-enoyl-sn-glycerol 3-phosphate -> 1,2-Diacyl-sn-glycerol (dihexadec-9-enoyl, n-C16:1) + Phosphate | periplasm | - | UTI89_C1549 | -
Phospholipase A1 (phosphatidate, n-C16:1) (periplasm) | H2O + 1,2-dihexadec-9-enoyl-sn-glycerol 3-phosphate -> Hexadecenoate (n-C16:1) + 2-hexadec-9-enoyl-sn-glycerol 3-phosphate | periplasm | - | UTI89_C4384 | -
Phospholipase A2 (phosphatidate, n-C16:1) (periplasm) | H2O + 1,2-dihexadec-9-enoyl-sn-glycerol 3-phosphate -> Hexadecenoate (n-C16:1) + 1-hexadec-9-enoyl-sn-glycerol 3-phosphate + H+ | periplasm | - | UTI89_C4384 | -
Lysophospholipase L1 (2-acylglycerophosphotidate, n-C16:1) (periplasm) | H2O + 1-hexadec-9-enoyl-sn-glycerol 3-phosphate -> Hexadecenoate (n-C16:1) + Glycerol 3-phosphate + H+ | periplasm | - | UTI89_C0529 | -
Phospholipase A1 (phosphatidylglycerol, n-C16:1) (periplasm) | Phosphatidylglycerol (dihexadec-9-enoyl, n-C16:1) + H2O -> Hexadecenoate (n-C16:1) + 2-Acyl-sn-glycero-3-phosphoglycerol (n-C16:1) + H+ | periplasm | - | UTI89_C4384 | -
Phospholipase A2 (phosphatidylglycerol, n-C16:1) (periplasm) | Phosphatidylglycerol (dihexadec-9-enoyl, n-C16:1) + H2O -> Hexadecenoate (n-C16:1) + 1-Acyl-sn-glycero-3-phosphoglycerol (n-C16:1) + H+ | periplasm | - | UTI89_C4384 | -
Lysophospholipase L1 (2-acylglycerophosphoglycerol, n-C16:1) (periplasm) | 1-Acyl-sn-glycero-3-phosphoglycerol (n-C16:1) + H2O -> Hexadecenoate (n-C16:1) + Glycerophosphoglycerol + H+ | periplasm | - | UTI89_C0529 | -
Cardiolipin synthase (periplasmic, n-C18:0) | 2 Phosphatidylglycerol (dioctadecanoyl, n-C18:0) <-> Glycerol + cardiolipin (tetraoctadecanoyl, n-C18:0) | periplasm | - | UTI89_C0790 or UTI89_C1447 | -
Cardiolipin hydrolase (periplasm, n-C18:0) | H2O + cardiolipin (tetraoctadecanoyl, n-C18:0) -> Phosphatidylglycerol (dioctadecanoyl, n-C18:0) + 1,2-dioctadecanoyl-sn-glycerol 3-phosphate + H+ | periplasm | - | - | -
Phosphatidate phosphatase (periplasmic, n-C18:0) | H2O + 1,2-dioctadecanoyl-sn-glycerol 3-phosphate -> 1,2-Diacyl-sn-glycerol (dioctadecanoyl, n-C18:0) + Phosphate | periplasm | - | UTI89_C1549 | -
Phospholipase A1 (phosphatidate, n-C18:0) (periplasm) | H2O + 1,2-dioctadecanoyl-sn-glycerol 3-phosphate -> octadecanoate (n-C18:0) + 2-octadecanoyl-sn-glycerol 3-phosphate | periplasm | 3.1.1.32 | UTI89_C4384 | -
Phospholipase A2 (phosphatidate, n-C18:0) (periplasm) | 1,2-dioctadecanoyl-sn-glycerol 3-phosphate + H2O -> 1-octadecanoyl-sn-glycerol 3-phosphate + octadecanoate (n-C18:0) + H+ | periplasm | 3.1.1.4 | UTI89_C4384 | -
Lysophospholipase L1 (2-acylglycerophosphotidate, n-C18:0) (periplasm) | 1-octadecanoyl-sn-glycerol 3-phosphate + H2O -> octadecanoate (n-C18:0) + Glycerol 3-phosphate + H+ | periplasm | 3.1.1.5 | UTI89_C0529 | -
Phospholipase A1 (phosphatidylglycerol, n-C18:0) (periplasm) | Phosphatidylglycerol (dioctadecanoyl, n-C18:0) + H2O -> octadecanoate (n-C18:0) + 2-Acyl-sn-glycero-3-phosphoglycerol (n-C18:0) + H+ | periplasm | - | UTI89_C4384 | -
Phospholipase A2 (phosphatidylglycerol, n-C18:0) (periplasm) | H2O + Phosphatidylglycerol (dioctadecanoyl, n-C18:0) -> 1-Acyl-sn-glycero-3-phosphoglycerol (n-C18:0) + H+ + octadecanoate (n-C18:0) | periplasm | - | UTI89_C4384 | -
Lysophospholipase L1 (2-acylglycerophosphoglycerol, n-C18:0) (periplasm) | 1-Acyl-sn-glycero-3-phosphoglycerol (n-C18:0) + H2O -> Glycerophosphoglycerol + octadecanoate (n-C18:0) + H+ | periplasm | - | UTI89_C0529 | -
Cardiolipin synthase (periplasmic, n-C18:1) | 2 Phosphatidylglycerol (dioctadec-11-enoyl, n-C18:1) <-> Glycerol + cardiolipin (tetraoctadec-11-enoyl, n-C18:1) | periplasm | - | UTI89_C0790 or UTI89_C1447 | -
Cardiolipin hydrolase (periplasm, n-C18:1) | H2O + cardiolipin (tetraoctadec-11-enoyl, n-C18:1) -> 1,2-dioctadec-11-enoyl-sn-glycerol 3-phosphate + Phosphatidylglycerol (dioctadec-11-enoyl, n-C18:1) + H+ | periplasm | - | - | -
Phosphatidate phosphatase (periplasmic, n-C18:1) | H2O + 1,2-dioctadec-11-enoyl-sn-glycerol 3-phosphate -> 1,2-Diacyl-sn-glycerol (dioctadec-11-enoyl, n-C18:1) + Phosphate | periplasm | - | UTI89_C1549 | -
Phospholipase A1 (phosphatidate, n-C18:1) (periplasm) | 1,2-dioctadec-11-enoyl-sn-glycerol 3-phosphate + H2O -> 2-octadec-11-enoyl-sn-glycerol 3-phosphate + octadecenoate (n-C18:1) | periplasm | - | UTI89_C4384 | -
Phospholipase A2 (phosphatidate, n-C18:1) (periplasm) | H2O + 1,2-dioctadec-11-enoyl-sn-glycerol 3-phosphate -> octadecenoate (n-C18:1) + 1-octadec-11-enoyl-sn-glycerol 3-phosphate + H+ | periplasm | - | UTI89_C4384 | -
Lysophospholipase L1 (2-acylglycerophosphotidate, n-C18:1) (periplasm) | H2O + 1-octadec-11-enoyl-sn-glycerol 3-phosphate -> octadecenoate (n-C18:1) + Glycerol 3-phosphate + H+ | periplasm | - | UTI89_C0529 | -
Phospholipase A1 (phosphatidylglycerol, n-C18:1) (periplasm) | H2O + Phosphatidylglycerol (dioctadec-11-enoyl, n-C18:1) -> octadecenoate (n-C18:1) + 2-Acyl-sn-glycero-3-phosphoglycerol (n-C18:1) + H+ | periplasm | - | UTI89_C4384 | -
Phospholipase A2 (phosphatidylglycerol, n-C18:1) (periplasm) | H2O + Phosphatidylglycerol (dioctadec-11-enoyl, n-C18:1) -> octadecenoate (n-C18:1) + 1-Acyl-sn-glycero-3-phosphoglycerol (n-C18:1) + H+ | periplasm | - | UTI89_C4384 | -
Lysophospholipase L1 (2-acylglycerophosphoglycerol, n-C18:1) (periplasm) | 1-Acyl-sn-glycero-3-phosphoglycerol (n-C18:1) + H2O -> octadecenoate (n-C18:1) + Glycerophosphoglycerol + H+ | periplasm | - | UTI89_C0529 | -
Phosphatidylglycerol phosphate phosphatase (periplasm, n-C14:0) | H2O + Phosphatidylglycerophosphate (ditetradecanoyl, n-C14:0) -> Phosphatidylglycerol (ditetradecanoyl, n-C14:0) + Phosphate | periplasm | - | UTI89_C0441 or UTI89_C1549 | -
Phosphatidylglycerol phosphate phosphatase (periplasm, n-C14:1) | H2O + Phosphatidylglycerophosphate (ditetradec-7-enoyl, n-C14:1) -> Phosphate + Phosphatidylglycerol (ditetradec-7-enoyl, n-C14:1) | periplasm | - | UTI89_C0441 or UTI89_C1549 | -
Phosphatidylglycerol phosphate phosphatase (periplasm, n-C16:0) | H2O + Phosphatidylglycerophosphate (dihexadecanoyl, n-C16:0) -> Phosphatidylglycerol (dihexadecanoyl, n-C16:0) + Phosphate | periplasm | 3.1.3.27 | UTI89_C0441 or UTI89_C1549 | -
Phosphatidylglycerol phosphate phosphatase (periplasm, n-C16:1) | H2O + Phosphatidylglycerophosphate (dihexadec-9-enoyl, n-C16:1) -> Phosphatidylglycerol (dihexadec-9-enoyl, n-C16:1) + Phosphate | periplasm | 3.1.3.27 | UTI89_C0441 or UTI89_C1549 | -
Phosphatidylglycerol phosphate phosphatase (periplasm, n-C18:0) | Phosphatidylglycerophosphate (dioctadecanoyl, n-C18:0) + H2O -> Phosphatidylglycerol (dioctadecanoyl, n-C18:0) + Phosphate | periplasm | 3.1.3.27 | UTI89_C0441 or UTI89_C1549 | -
Phosphatidylglycerol phosphate phosphatase (periplasm, n-C18:1) | H2O + Phosphatidylglycerophosphate (dioctadec-11-enoyl, n-C18:1) -> Phosphate + Phosphatidylglycerol (dioctadec-11-enoyl, n-C18:1) | periplasm | 3.1.3.27 | UTI89_C0441 or UTI89_C1549 | -
Phospholipase A1 (phosphatidylethanolamine, n-C12:0) (periplasm) | H2O + phosphatidylethanolamine (didodecanoyl, n-C12:0) -> 2-Acyl-sn-glycero-3-phosphoethanolamine (n-C12:0) + Dodecanoate (n-C12:0) + H+ | periplasm | - | UTI89_C4384 | -
Phospholipase A1 (phosphatidylethanolamine, n-C14:0) (periplasm) | H2O + phosphatidylethanolamine (ditetradecanoyl, n-C14:0) -> 2-Acyl-sn-glycero-3-phosphoethanolamine (n-C14:0) + tetradecanoate (n-C14:0) + H+ | periplasm | - | UTI89_C4384 | -
Phospholipase A1 (phosphatidylethanolamine, n-C14:1) (periplasm) | phosphatidylethanolamine (ditetradec-7-enoyl, n-C14:1) + H2O -> tetradecenoate (n-C14:1) + H+ + 2-Acyl-sn-glycero-3-phosphoethanolamine (n-C14:1) | periplasm | - | UTI89_C4384 | -
Phospholipase A1 (phosphatidylethanolamine, n-C16:0) (periplasm) | H2O + phosphatidylethanolamine (dihexadecanoyl, n-C16:0) -> 2-Acyl-sn-glycero-3-phosphoethanolamine (n-C16:0) + Hexadecanoate (n-C16:0) + H+ | periplasm | 3.1.1.32 | UTI89_C4384 | -
Phospholipase A1 (phosphatidylethanolamine, n-C16:1) (periplasm) | phosphatidylethanolamine (dihexadec-9enoyl, n-C16:1) + H2O -> 2-Acyl-sn-glycero-3-phosphoethanolamine (n-C16:1) + Hexadecenoate (n-C16:1) + H+ | periplasm | - | UTI89_C4384 | -
Phospholipase A1 (phosphatidylethanolamine, n-C18:0) (periplasm) | phosphatidylethanolamine (dioctadecanoyl, n-C18:0) + H2O -> octadecanoate (n-C18:0) + H+ + 2-Acyl-sn-glycero-3-phosphoethanolamine (n-C18:0) | periplasm | 3.1.1.32 | UTI89_C4384 | -
Phospholipase A1 (phosphatidylethanolamine, n-C18:1) (periplasm) | H2O + phosphatidylethanolamine (dioctadec-11-enoyl, n-C18:1) -> 2-Acyl-sn-glycero-3-phosphoethanolamine (n-C18:1) + H+ + octadecenoate (n-C18:1) | periplasm | - | UTI89_C4384 | -
Phospholipase A2 (phosphatidylethanolamine, n-C12:0) (periplasm) | phosphatidylethanolamine (didodecanoyl, n-C12:0) + H2O -> 1-Acyl-sn-glycero-3-phosphoethanolamine (n-C12:0) + Dodecanoate (n-C12:0) + H+ | periplasm | - | UTI89_C4384 | -
Lysophospholipase L1 (2-acylglycerophosphoethanolamine, n-C12:0) (periplasm) | 1-Acyl-sn-glycero-3-phosphoethanolamine (n-C12:0) + H2O -> Dodecanoate (n-C12:0) + sn-Glycero-3-phosphoethanolamine + H+ | periplasm | - | UTI89_C0529 | -
Glycerophosphodiester phosphodiesterase (Glycerophosphoethanolamine) | H2O + sn-Glycero-3-phosphoethanolamine -> Ethanolamine + Glycerol 3-phosphate + H+ | periplasm | 3.1.4.2, 3.1.4.46 | UTI89_C2519 | -
Phospholipase A2 (phosphatidylethanolamine, n-C14:0) (periplasm) | H2O + phosphatidylethanolamine (ditetradecanoyl, n-C14:0) -> tetradecanoate (n-C14:0) + H+ + 1-Acyl-sn-glycero-3-phosphoethanolamine (n-C14:0) | periplasm | - | UTI89_C4384 | -
Lysophospholipase L1 (2-acylglycerophosphoethanolamine, n-C14:0) (periplasm) | H2O + 1-Acyl-sn-glycero-3-phosphoethanolamine (n-C14:0) -> tetradecanoate (n-C14:0) + H+ + sn-Glycero-3-phosphoethanolamine | periplasm | - | UTI89_C0529 | -
Phospholipase A2 (phosphatidylethanolamine, n-C14:1) (periplasm) | phosphatidylethanolamine (ditetradec-7-enoyl, n-C14:1) + H2O -> tetradecenoate (n-C14:1) + 1-Acyl-sn-glycero-3-phosphoethanolamine (n-C14:1) + H+ | periplasm | - | UTI89_C4384 | -
Lysophospholipase L1 (2-acylglycerophosphoethanolamine, n-C14:1) (periplasm) | H2O + 1-Acyl-sn-glycero-3-phosphoethanolamine (n-C14:1) -> tetradecenoate (n-C14:1) + H+ + sn-Glycero-3-phosphoethanolamine | periplasm | - | UTI89_C0529 | -
Phospholipase A2 (phosphatidylethanolamine, n-C16:0) (periplasm) | H2O + phosphatidylethanolamine (dihexadecanoyl, n-C16:0) -> 1-Acyl-sn-glycero-3-phosphoethanolamine (n-C16:0) + Hexadecanoate (n-C16:0) + H+ | periplasm | - | UTI89_C4384 | -
Lysophospholipase L1 (2-acylglycerophosphoethanolamine, n-C16:0) (periplasm) | 1-Acyl-sn-glycero-3-phosphoethanolamine (n-C16:0) + H2O -> Hexadecanoate (n-C16:0) + sn-Glycero-3-phosphoethanolamine + H+ | periplasm | - | UTI89_C0529 | -
Phospholipase A2 (phosphatidylethanolamine, n-C16:1) (periplasm) | H2O + phosphatidylethanolamine (dihexadec-9enoyl, n-C16:1) -> Hexadecenoate (n-C16:1) + 1-Acyl-sn-glycero-3-phosphoethanolamine (n-C16:1) + H+ | periplasm | - | UTI89_C4384 | -
Lysophospholipase L1 (2-acylglycerophosphoethanolamine, n-C16:1) (periplasm) | H2O + 1-Acyl-sn-glycero-3-phosphoethanolamine (n-C16:1) -> Hexadecenoate (n-C16:1) + sn-Glycero-3-phosphoethanolamine + H+ | periplasm | - | UTI89_C0529 | -
Phospholipase A2 (phosphatidylethanolamine, n-C18:0) (periplasm) | phosphatidylethanolamine (dioctadecanoyl, n-C18:0) + H2O -> octadecanoate (n-C18:0) + 1-Acyl-sn-glycero-3-phosphoethanolamine (n-C18:0) + H+ | periplasm | - | UTI89_C4384 | -
Lysophospholipase L1 (2-acylglycerophosphoethanolamine, n-C18:0) (periplasm) | H2O + 1-Acyl-sn-glycero-3-phosphoethanolamine (n-C18:0) -> octadecanoate (n-C18:0) + sn-Glycero-3-phosphoethanolamine + H+ | periplasm | - | UTI89_C0529 | -
Phospholipase A2 (phosphatidylethanolamine, n-C18:1) (periplasm) | H2O + phosphatidylethanolamine (dioctadec-11-enoyl, n-C18:1) -> octadecenoate (n-C18:1) + 1-Acyl-sn-glycero-3-phosphoethanolamine (n-C18:1) + H+ | periplasm | - | UTI89_C4384 | -
Lysophospholipase L1 (2-acylglycerophosphoethanolamine, n-C18:1) (periplasm) | 1-Acyl-sn-glycero-3-phosphoethanolamine (n-C18:1) + H2O -> octadecenoate (n-C18:1) + H+ + sn-Glycero-3-phosphoethanolamine | periplasm | - | UTI89_C0529 | -